Alternate Carbon and Nitrogen source, Dipeptide Metabolism in an organism or community that the file does not name
Subsystem of SRR9220406.asm1 (Gibbons-Lab/2021_microbiome_course_data), a genome-scale metabolic model of an organism or community that the file does not name. It holds 14 reactions and 2 genes.
The model file names no subsystems; reactions are grouped by the subsystem or pathway that their identifiers have in BiGG, VMH, KEGG or MetaCyc, so a group may be only a fragment of its pathway.

1. 1 Pyrroline 2 carboxylate cyclation
   5-Amino-2-oxopentanoate ⇌ 1-Pyrroline-2-carboxylate + H2O + H+  (cytosol)
   Genes: none (spontaneous)

2. Aminopeptidase  Ala His
   L alaninylhistidine + H2O → L-Alanine + L-Histidine  (cytosol)
   Genes: k141_152_134 or k141_47_14

3. Aminopeptidase  Ala Leu
   L alaninylleucine + H2O → L-Alanine + L-Leucine  (cytosol)
   Genes: k141_152_134 or k141_47_14

4. Hydrolysis of Leucylleucine in the small intestine for cellular uptake, EC 3.4.13
   H2O + Leucylleucine ⇌ 2 L-Leucine  (cytosol)
   Genes: k141_152_134 or k141_47_14

5. Aminopeptidase  Ala Thr
   L alaninylthreonine + H2O → L-Alanine + L-Threonine  (cytosol)
   Genes: k141_152_134 or k141_47_14

6. Aminopeptidase  Ala Trp
   L alaninyltryptophan + H2O → L-Alanine + L-Tryptophan  (cytosol)
   Genes: k141_152_134 or k141_47_14

7. Aminopeptidase  Gly Gln
   L glycinylglutamine + H2O → L-Glutamine + Glycine  (cytosol)
   Genes: k141_152_134 or k141_47_14

8. Aminopeptidase  Gly Glu
   L glycinylglutamate + H2O → L-Glutamate + Glycine  (cytosol)
   Genes: k141_152_134 or k141_47_14

9. Aminopeptidase  Gly Met
   L Glycinylmethionine + H2O → Glycine + L-Methionine  (cytosol)
   Genes: k141_152_134 or k141_47_14

10. Aminopeptidase  Gly Ser
   L glycinylserine + H2O → Glycine + L-Serine  (cytosol)
   Genes: k141_152_134 or k141_47_14

11. Aminopeptidase  His Gly
   H2O + L histidinylglycine → Glycine + L-Histidine  (cytosol)
   Genes: k141_152_134 or k141_47_14

12. Aminopeptidase  His His
   H2O + L histidinylhistidine → 2 L-Histidine  (cytosol)
   Genes: k141_152_134 or k141_47_14

13. Hydrolysis of glycylycine for uptake
   Glycylglycine + H2O → 2 Glycine  (cytosol)
   Genes: k141_152_134 or k141_47_14

14. Hydrolysis of glycylphenylalanine, EC 3.4.11.2
   Glycylphenylalanine + H2O → Glycine + L-Phenylalanine  (cytosol)
   Genes: k141_152_134 or k141_47_14